Purine metabolism in Allomeiothermus silvanus DSM 9946
Subsystem of KBase model GCF_000092125.1, a genome-scale metabolic model of Allomeiothermus silvanus DSM 9946. It holds 57 reactions and 43 genes.
The model file names no subsystems; reactions are grouped by the subsystem or pathway that their identifiers have in BiGG, VMH, KEGG or MetaCyc, so a group may be only a fragment of its pathway.

reaction | equation | compartment | EC | gene rule | PMID
ATP:adenylylsulfate 3'-phosphotransferase | ATP + APS <=> ADP + 3-phosphoadenylylsulfate + H+ | cytosol | 2.7.1.25 | MESIL_RS16695 | -
ATP:AMP phosphotransferase | ATP + AMP + H+ <=> 2 ADP | cytosol | 2.7.4.3 | MESIL_RS14515 | -
1-(5-Phospho-D-ribosyl)-5-amino-4-imidazolecarboxylate carboxy-lyase | H+ + 5'-Phosphoribosyl-4-carboxy-5-aminoimidazole => CO2 + AIR | cytosol | 4.1.1.21 | (MESIL_RS06525 and MESIL_RS06510) or MESIL_RS06510 or MESIL_RS06525 | -
2-(Formamido)-N1-(5-phosphoribosyl)acetamidine cyclo-ligase (ADP-forming) | ATP + 5'-Phosphoribosylformylglycinamidine <=> ADP + Phosphate + H+ + AIR | cytosol | 6.3.3.1 | MESIL_RS14005 | -
rxn04457 | 5-Hydroxy-2-oxo-4-ureido-2,5-dihydro-1H-imidazole-5-carboxylate => CO2 + (R)-Allantoin | cytosol | - | - | -
5-phosphoribosylamine:diphosphate phospho-alpha-D-ribosyltransferase (glutamate-amidating) | H2O + L-Glutamine + PRPP => PPi + L-Glutamate + H+ + 5-Phosphoribosylamine | cytosol | 2.4.2.14 | MESIL_RS05330 | -
5-Phospho-D-ribosylamine:glycine ligase (ADP-forming) | ATP + Glycine + 5-Phosphoribosylamine => ADP + Phosphate + H+ + GAR | cytosol | 6.3.4.13 | MESIL_RS07705 and MESIL_RS16810 | -
10-Formyltetrahydrofolate:5'-phosphoribosylglycinamide formyltransferase | 10-Formyltetrahydrofolate + GAR <=> H+ + Tetrahydrofolate + N-Formyl-GAR | cytosol | 2.1.2.2 | MESIL_RS07700 | -
10-Formyltetrahydrofolate:5'-phosphoribosyl-5-amino-4-imidazolecarboxamide formyltransferase | 10-Formyltetrahydrofolate + AICAR <=> Tetrahydrofolate + FAICAR | cytosol | 2.1.2.3 | MESIL_RS11020 | -
IMP 1,2-hydrolase (decyclizing) | H2O + IMP <=> FAICAR | cytosol | 2.1.2.3, 3.5.4.10 | MESIL_RS11020 | -
5'-Phosphoribosylformylglycinamide:L-glutamine amido-ligase (ADP-forming) | H2O + ATP + L-Glutamine + N-Formyl-GAR => ADP + Phosphate + L-Glutamate + H+ + 5'-Phosphoribosylformylglycinamidine | cytosol | 6.3.5.3 | MESIL_RS05345 and MESIL_RS05335 | -
ATP:GDP phosphotransferase | ATP + GDP <=> ADP + GTP | cytosol | 2.7.4.6 | MESIL_RS00655 | -
Adenosine 5'-monophosphate phosphohydrolase | H2O + AMP => Phosphate + Adenosine | cytosol | 3.1.3.5 | MESIL_RS12480 | -
Adenosine ribohydrolase | H2O + Adenosine <=> D-Ribose + Adenine | cytosol | 3.2.2.1, 3.2.2.7, 3.2.2.8 | MESIL_RS00145 | -
Xanthosine ribohydrolase | H2O + Xanthosine <=> D-Ribose + XAN | cytosol | 3.2.2.1, 3.2.2.8 | MESIL_RS00145 | -
Inosine ribohydrolase | H2O + Inosine <=> D-Ribose + HYXN | cytosol | 3.2.2.1, 3.2.2.2, 3.2.2.8 | MESIL_RS00145 | -
Guanosine ribohydrolase | H2O + Guanosine <=> D-Ribose + Guanine | cytosol | 3.2.2.1, 3.2.2.8 | MESIL_RS00145 | -
guanosine:phosphate alpha-D-ribosyltransferase | Phosphate + Guanosine <=> Guanine + Ribose 1-phosphate | cytosol | 2.4.2.1, 2.4.2.15 | MESIL_RS11390 and MESIL_RS10420 | -
GMP:diphosphate 5-phospho-alpha-D-ribosyltransferase | PRPP + Guanine => PPi + H+ + GMP | cytosol | 2.4.2.22, 2.4.2.7, 2.4.2.8 | MESIL_RS15115 | -
Guanosine 5'-monophosphate phosphohydrolase | H2O + GMP => Phosphate + Guanosine | cytosol | 3.1.3.5 | MESIL_RS12480 | -
ATP:GMP phosphotransferase | ATP + H+ + GMP <=> ADP + GDP | cytosol | 2.7.4.8 | MESIL_RS06640 | -
Deoxyguanosine:orthophosphate ribosyltransferase | Phosphate + Deoxyguanosine <=> Guanine + deoxyribose-1-phosphate | cytosol | 2.4.2.1, 2.4.2.4 | MESIL_RS11390 and MESIL_RS10420 | -
Guanine aminohydrolase | H2O + H+ + Guanine => NH3 + XAN | cytosol | 3.5.4.3 | MESIL_RS09025 | -
hypoxanthine:NAD+ oxidoreductase | H2O + NAD + HYXN <=> NADH + H+ + XAN | cytosol | 1.17.1.4 | MESIL_RS08995 or MESIL_RS08990 or MESIL_RS08990 | -
xanthine:NAD+ oxidoreductase | H2O + NAD + XAN => NADH + H+ + Urate | cytosol | 1.1.1.204, 1.17.1.4 | MESIL_RS08990 and MESIL_RS08995 | -
XMP:pyrophosphate phosphoribosyltransferase | PRPP + XAN => PPi + H+ + XMP | cytosol | 2.4.2.22, 2.4.2.8 | MESIL_RS15115 | -
Xanthosine-5'-phosphate:L-glutamine amido-ligase (AMP-forming) | H2O + ATP + L-Glutamine + XMP => PPi + AMP + L-Glutamate + 3 H+ + GMP | cytosol | 6.3.5.2 | MESIL_RS10985 | -
Xanthosine 5'-phosphate phosphohydrolase | H2O + XMP => Phosphate + Xanthosine | cytosol | 3.1.3.5 | MESIL_RS12480 | -
Xanthosine:orthophosphate ribosyltransferase | Phosphate + Xanthosine <=> XAN + Ribose 1-phosphate | cytosol | 2.4.2.-, 2.4.2.1 | MESIL_RS11390 and MESIL_RS10420 | -
inosine:phosphate alpha-D-ribosyltransferase | Phosphate + Inosine <=> HYXN + Ribose 1-phosphate | cytosol | 2.4.2.1, 2.4.2.15 | MESIL_RS11390 and MESIL_RS10420 | -
IMP:diphosphate phospho-D-ribosyltransferase | PRPP + HYXN => PPi + H+ + IMP | cytosol | 2.4.2.8 | MESIL_RS15115 | -
IMP:L-aspartate ligase (GDP-forming) | GTP + L-Aspartate + IMP => Phosphate + GDP + 2 H+ + Adenylosuccinate | cytosol | 6.3.4.4 | MESIL_RS00880 | -
N6-(1,2-dicarboxyethyl)AMP AMP-lyase (fumarate-forming) | Adenylosuccinate <=> AMP + Fumarate | cytosol | 4.3.2.2 | MESIL_RS05360 | -
1-(5'-Phosphoribosyl)-5-amino-4-(N-succinocarboxamide)-imidazole AMP-lyase | SAICAR <=> H+ + Fumarate + AICAR | cytosol | 4.3.2.2 | MESIL_RS05360 | -
Inosine 5'-monophosphate phosphohydrolase | H2O + IMP => Phosphate + Inosine | cytosol | 3.1.3.5, 3.1.3.99 | MESIL_RS12480 | -
IMP:NAD+ oxidoreductase | H2O + NAD + IMP <=> NADH + H+ + XMP | cytosol | 1.1.1.205 | MESIL_RS01125 and MESIL_RS05605 | -
Deoxyinosine:orthophosphate ribosyltransferase | Phosphate + Deoxyinosine <=> HYXN + deoxyribose-1-phosphate | cytosol | 2.4.2.1, 2.4.2.4 | MESIL_RS11390 and MESIL_RS10420 | -
Deoxyadenosine:orthophosphate ribosyltransferase | Phosphate + Deoxyadenosine <=> Adenine + deoxyribose-1-phosphate | cytosol | 2.4.2.1 | MESIL_RS11390 and MESIL_RS10420 | -
Adenine aminohydrolase | H2O + H+ + Adenine => NH3 + HYXN | cytosol | 3.5.4.2 | MESIL_RS04890 | -
AMP:diphosphate phospho-D-ribosyltransferase | PRPP + Adenine => PPi + AMP + H+ | cytosol | 2.4.2.7, 2.4.2.8 | MESIL_RS11795 | -
Adenosine:phosphate alpha-D-ribosyltransferase | Phosphate + Adenosine <=> Adenine + Ribose 1-phosphate | cytosol | 2.4.2.1 | MESIL_RS11390 and MESIL_RS10420 | -
1-(5-Phosphoribosyl)-5-amino-4-carboxyimidazole:L-aspartate ligase (ADP-forming) | ATP + L-Aspartate + 5'-Phosphoribosyl-4-carboxy-5-aminoimidazole => ADP + Phosphate + H+ + SAICAR | cytosol | 6.3.2.6 | MESIL_RS05355 | -
ATP:IDP phosphotransferase | ATP + IDP <=> ADP + ITP | cytosol | 2.7.4.6 | MESIL_RS00655 | -
ADPribose ribophosphohydrolase | H2O + ADPribose => AMP + 2 H+ + ribose-5-phosphate | cytosol | 3.6.1.-, 3.6.1.13, 3.6.1.21 | MESIL_RS08315 and MESIL_RS10210 | -
2'-Deoxyadenosine 5'-diphosphate:oxidized-thioredoxin 2'-oxidoreductase | ADP + trdrd => H2O + dADP + trdox | cytosol | 1.17.4.1 | MESIL_RS16280 and MESIL_RS16285 and MESIL_RS16275 and MESIL_RS17175 and MESIL_RS17180 and MESIL_RS17185 | -
ATP:dAMP phosphotransferase | ATP + H+ + dAMP <=> ADP + dADP | cytosol | 2.7.4.11, 2.7.4.3 | MESIL_RS14515 | -
ATP:dADP phosphotransferase | ATP + dADP <=> ADP + dATP | cytosol | 2.7.4.6 | MESIL_RS00655 | -
ATP:GTP 3'-diphosphotransferase | ATP + GTP <=> AMP + 2 H+ + Guanosine 5'-triphosphate,3'-diphosphate | cytosol | 2.7.6.5 | MESIL_RS01920 | -
ATP diphosphate-lyase (cyclizing; 3',5'-cyclic-AMP-forming) | ATP => PPi + H+ + cAMP | cytosol | 4.6.1.1 | (MESIL_RS01295 and MESIL_RS18620) or (MESIL_RS01295 and MESIL_RS18620) | -
2'-Deoxyguanosine 5'-diphosphate:oxidized-thioredoxin 2'-oxidoreductase | GDP + trdrd => H2O + dGDP + trdox | cytosol | 1.17.4.1 | MESIL_RS16280 and MESIL_RS16285 and MESIL_RS16275 and MESIL_RS17175 and MESIL_RS17180 and MESIL_RS17185 | -
ATP:(d)GMP phosphotransferase | ATP + H+ + dGMP <=> ADP + dGDP | cytosol | 2.7.4.12, 2.7.4.8 | MESIL_RS06640 | -
ATP:dGDP phosphotransferase | ATP + dGDP <=> ADP + dGTP | cytosol | 2.7.4.6 | MESIL_RS00655 | -
3'-phosphoadenylyl-sulfate sulfohydrolase | Adenosine 3-5-bisphosphate + Sulfate + 2 H+ => H2O + 3-phosphoadenylylsulfate | cytosol | 3.6.1.9, 3.6.2.2 | - | -
2'-Deoxyguanosine 5'-monophosphate phosphohydrolase | H2O + dGMP => Phosphate + Deoxyguanosine | cytosol | 3.1.3.5 | MESIL_RS12480 | -
ATP:deoxyguanosine 5'-phosphotransferase | ATP + Deoxyguanosine <=> ADP + H+ + dGMP | cytosol | 2.7.1.113 | MESIL_RS12320 and MESIL_RS12315 | -
ATP:deoxyadenosine 5'-phosphotransferase | ATP + Deoxyadenosine <=> ADP + H+ + dAMP | cytosol | 2.7.1.76 | MESIL_RS12320 and MESIL_RS12315 | -
2'-Deoxyadenosine 5'-monophosphate phosphohydrolase | H2O + dAMP => Phosphate + Deoxyadenosine | cytosol | 3.1.3.5 | MESIL_RS12480 | -

Genes: MESIL_RS15115, MESIL_RS11390, MESIL_RS10420, MESIL_RS05360, MESIL_RS08995, MESIL_RS08990, MESIL_RS16695, MESIL_RS14515, MESIL_RS04890, MESIL_RS12480, MESIL_RS06525, MESIL_RS06510, MESIL_RS10985, MESIL_RS12320, MESIL_RS12315, MESIL_RS00145, MESIL_RS11795, MESIL_RS05330, MESIL_RS00655, MESIL_RS00880, MESIL_RS06640, MESIL_RS05355, MESIL_RS11020, MESIL_RS08315, MESIL_RS10210, MESIL_RS07705, MESIL_RS16810, MESIL_RS16280, MESIL_RS16285, MESIL_RS16275, MESIL_RS17175, MESIL_RS17180, MESIL_RS17185, MESIL_RS01920, MESIL_RS01295, MESIL_RS18620, MESIL_RS14005, MESIL_RS01125, MESIL_RS05605, MESIL_RS05345, MESIL_RS05335, MESIL_RS09025, MESIL_RS07700